Purine catabolism in Bacteroides intestinalis
Subsystem of Bacteroides intestinalis 341, DSM 17393 (cgj-tang/MAMBO_MCMC_run), a genome-scale metabolic model of Bacteroides intestinalis. It holds 5 reactions and 3 genes.
The model file names no subsystems; reactions are grouped by the subsystem or pathway that their identifiers have in BiGG, VMH, KEGG or MetaCyc, so a group may be only a fragment of its pathway.

- 5-amino-1-(5-phospho-D-ribosyl)imidazole-4-carboxylate + H+ => 5-amino-1-(5-phospho-D-ribosyl)imidazole + CO2 in the cytosol. 5aizc decarboxylase (EC 4.1.1.21), encoded by 0000000.0.peg.1544.
- 5-Hydroxy-2-oxo-4-ureido-2,5-dihydro-1H-imidazole-5-carboxylate + H+ => (R)-Allantoin + CO2 in the cytosol. R06605 (unclear reaction, KEGG), no gene assigned.
- 5-Hydroxy-2-oxo-4-ureido-2,5-dihydro-1H-imidazole-5-carboxylate + H+ => Allantoin + CO2 in the cytosol. 2-oxo-4-hydroxy-4-carboxy-5-ureidoimidazoline decarboxylase (EC 4.1.1.97), no gene assigned.
- 5-Hydroxyisourate + H2O <=> Allantoin + CO2 in the cytosol. RE3352 (EC 1.1.1.184), no gene assigned.
- Diphosphate + Xanthosine 5'-phosphate <=> 5-Phospho-alpha-D-ribose 1-diphosphate + Xanthine in the cytosol. Xanthine phosphoribosyltransferase, reversible (EC 2.4.2.22, 2.4.2.8), encoded by 0000000.0.peg.2314 or 0000000.0.peg.4125.

Genes: 0000000.0.peg.1544, 0000000.0.peg.2314, 0000000.0.peg.4125